A KEGG organism pathway
Organism: Mesomycoplasma hyopneumoniae 7448 (Prokaryotes > Bacteria > Mycoplasmatota > Mesomycoplasma)
Derived from the reference map by orthology, which does not show that the pathway is active here.
Only part of this genome's gene assignments is listed here.

Reaction sequence 1:
(1) alpha-D-Glucose => alpha-D-Glucose 6-phosphate. ATP + alpha-D-Glucose <=> ADP + alpha-D-Glucose 6-phosphate (R01786, EC 2.7.1.2). Catalysed by glucokinase: glck (MHP7448_0517).
(2) alpha-D-Glucose 6-phosphate <=> D-Fructose 6-phosphate (R13199, EC 5.3.1.9). Catalysed by glucose-6-phosphate isomerase: pgiB (MHP7448_0531).
(3) D-Fructose 6-phosphate => D-Fructose 1,6-bisphosphate. ATP + D-Fructose 6-phosphate <=> ADP + D-Fructose 1,6-bisphosphate (R00756, EC 2.7.1.11). Catalysed by 6-phosphofructokinase 1: pfkA (MHP7448_0111).
(4) D-Fructose 1,6-bisphosphate <=> Glycerone phosphate + D-Glyceraldehyde 3-phosphate (R01068, EC 4.1.2.13). Catalysed by fructose-bisphosphate aldolase, class II: fba (MHP7448_0014), fba-1 (MHP7448_0573).
(5) Glycerone phosphate <=> D-Glyceraldehyde 3-phosphate. D-Glyceraldehyde 3-phosphate <=> Glycerone phosphate (R01015, EC 5.3.1.1). Catalysed by triosephosphate isomerase (TIM): tpiA (MHP7448_0102).
(6) D-Glyceraldehyde 3-phosphate <=> 3-Phospho-D-glyceroyl phosphate. D-Glyceraldehyde 3-phosphate + Orthophosphate + NAD+ <=> 3-Phospho-D-glyceroyl phosphate + NADH + H+ (R01061, EC 1.2.1.12). Catalysed by glyceraldehyde 3-phosphate dehydrogenase (phosphorylating): gap (MHP7448_0035).
(7) 3-Phospho-D-glyceroyl phosphate <=> 3-Phospho-D-glycerate. ATP + 3-Phospho-D-glycerate <=> ADP + 3-Phospho-D-glyceroyl phosphate (R01512, EC 2.7.2.3). Catalysed by phosphoglycerate kinase: pgk (MHP7448_0490).
(8) 3-Phospho-D-glycerate <=> 2-Phospho-D-glycerate. 2-Phospho-D-glycerate <=> 3-Phospho-D-glycerate (R01518, EC 5.4.2.12). Catalysed by 2,3-bisphosphoglycerate-independent phosphoglycerate mutase: pgm (MHP7448_0595).
(9) 2-Phospho-D-glycerate <=> Phosphoenolpyruvate. 2-Phospho-D-glycerate <=> Phosphoenolpyruvate + H2O (R00658, EC 4.2.1.11). Catalysed by enolase 1/2/3: eno (MHP7448_0250).
(10) Phosphoenolpyruvate => Pyruvate. ATP + Pyruvate <=> ADP + Phosphoenolpyruvate (R00200, EC 2.7.1.40). Catalysed by pyruvate kinase: pyk (MHP7448_0126).

Reaction sequence 2:
(1) Pyruvate + Thiamin diphosphate => 2-(alpha-Hydroxyethyl)thiamine diphosphate. Pyruvate + Thiamin diphosphate <=> 2-(alpha-Hydroxyethyl)thiamine diphosphate + CO2 (R00014, EC 1.2.4.1). Catalysed by pyruvate dehydrogenase E1 component subunit alpha: pdhA (MHP7448_0115); pyruvate dehydrogenase E1 component subunit beta: pdhB (MHP7448_0116).
(2) 2-(alpha-Hydroxyethyl)thiamine diphosphate + Enzyme N6-(lipoyl)lysine <=> [Dihydrolipoyllysine-residue acetyltransferase] S-acetyldihydrolipoyllysine + Thiamin diphosphate (R03270, EC 1.2.4.1). Catalysed by pyruvate dehydrogenase E1 component subunit alpha: pdhA; pyruvate dehydrogenase E1 component subunit beta: pdhB.
(3) [Dihydrolipoyllysine-residue acetyltransferase] S-acetyldihydrolipoyllysine <=> Acetyl-CoA + Enzyme N6-(dihydrolipoyl)lysine. Acetyl-CoA + Enzyme N6-(dihydrolipoyl)lysine <=> CoA + [Dihydrolipoyllysine-residue acetyltransferase] S-acetyldihydrolipoyllysine (R02569, EC 2.3.1.12). Catalysed by pyruvate dehydrogenase E2 component (dihydrolipoyllysine-residue acetyltransferase): pdhC (MHP7448_0506).
* Alternative to steps 1-3: Pyruvate => Acetyl-CoA. Pyruvate + CoA + NAD+ <=> Acetyl-CoA + CO2 + NADH + H+ (R00209, EC 1.2.1.104). Catalysed by pyruvate dehydrogenase E1 component subunit alpha: pdhA; pyruvate dehydrogenase E1 component subunit beta: pdhB; dihydrolipoyl dehydrogenase: pdhD (MHP7448_0507), pdhD-1 (MHP7448_0571); pyruvate dehydrogenase E2 component (dihydrolipoyllysine-residue acetyltransferase): pdhC.
(4) Enzyme N6-(dihydrolipoyl)lysine <=> Enzyme N6-(lipoyl)lysine. Enzyme N6-(dihydrolipoyl)lysine + NAD+ <=> Enzyme N6-(lipoyl)lysine + NADH + H+ (R07618, EC 1.8.1.4). Catalysed by dihydrolipoyl dehydrogenase: pdhD, pdhD-1.

Further reactions:
* beta-D-Glucose => beta-D-Glucose 6-phosphate. ATP + beta-D-Glucose <=> ADP + beta-D-Glucose 6-phosphate (R01600, EC 2.7.1.2). Catalysed by glucokinase: glck.
* alpha-D-Glucose 6-phosphate <=> beta-D-Glucose 6-phosphate (R02739, EC 5.3.1.9). Catalysed by glucose-6-phosphate isomerase: pgiB.
* alpha-D-Glucose 6-phosphate <=> beta-D-Fructose 6-phosphate (R02740, EC 5.3.1.9). Catalysed by glucose-6-phosphate isomerase: pgiB.
* (S)-Lactate <=> Pyruvate. (S)-Lactate + NAD+ <=> Pyruvate + NADH + H+ (R00703, EC 1.1.1.27). Catalysed by L-lactate dehydrogenase: MHP7448_0471.

Name of this pathway: Glycolysis / Gluconeogenesis - Mesomycoplasma hyopneumoniae 7448
KEGG pathway mhp00010
Class: Metabolism > Carbohydrate metabolism

Glycolysis is the process of converting glucose into pyruvate and generating small amounts of ATP (energy) and NADH (reducing power). It is a central pathway that produces important precursor metabolites: six-carbon compounds of glucose-6P and fructose-6P and three-carbon compounds of glycerone-P, glyceraldehyde-3P, glycerate-3P, phosphoenolpyruvate, and pyruvate. Acetyl-CoA, another important precursor metabolite, is produced by oxidative decarboxylation of pyruvate. When the enzyme genes of this pathway are examined in completely sequenced genomes, the reaction steps of three-carbon compounds from glycerone-P to pyruvate form a conserved core module, which is found in almost all organisms and which sometimes contains operon structures in bacterial genomes. Gluconeogenesis is a synthesis pathway of glucose from noncarbohydrate precursors. It is essentially a reversal of glycolysis with minor variations of alternative paths.

Modules complete in this genome:
* Glycolysis, core module involving three-carbon compounds (M00002)
* Glycolysis (Embden-Meyerhof pathway), glucose => pyruvate (M00001)
* Pyruvate oxidation, pyruvate => acetyl-CoA (M00307)
